Tryptophan metabolism in an organism or community that the file does not name
Subsystem of PS_utrecht_gapfilled_RCH2-TRHL-2 (NJPBioInfoProjects/bf768_final_project_psimiae_database), a genome-scale metabolic model of an organism or community that the file does not name. It holds 4 reactions.
The model file names no subsystems; reactions are grouped by the subsystem or pathway that their identifiers have in BiGG, VMH, KEGG or MetaCyc, so a group may be only a fragment of its pathway.

reaction | equation | compartment | EC | gene rule | PMID
rxn00473_c0: L-tryptophan indole-lyase (deaminating; pyruvate-forming) | NH3 + indol + Pyruvate => H2O + L-Tryptophan | cytosol | 4.1.99.1 | - | -
rxn01327_c0: Anthranilate,tetrahydrobiopterin:oxygen oxidoreductase (3-hydroxylating) | Anthranilate + Tetrahydrobiopterin + O2 => 3-Hydroxyanthranilate + H2O + Dihydrobiopterin | cytosol | 1.14.16.3 | - | -
rxn01927_c0: 3-Hydroxyanthranilate:oxygen 3,4-oxidoreductase (decyclizing) | O2 + 3-Hydroxyanthranilate => 2-Amino-3-carboxymuconate semialdehyde + H+ | cytosol | 1.13.11.6 | - | -
rxn02989_c0: rxn02989 | 2-Amino-3-carboxymuconate semialdehyde => H2O + Quinolinate | cytosol | - | - | -